Generated by homology with MetaCyc database (JunGeng/Microbiota-D3): formaldehyde assimilation II (assimilatory RuMP Cycle)
Organism: Lachnospiraceae bacterium 1 4 56FAA
6 reactions and 7 genes.

1. fructose-bisphosphate aldolase;fructose-1,6-bisphosphate aldolase;D-fructose-1,6-bisphosphate D-glyceraldehyde-3-phosphate-lyase (glycerone-phosphate-forming);fructose bisphosphate aldolase;D-fructose 1,6-bisphosphate aldolase (F16ALDOLASE-RXN), EC 4.1.2.13
   beta-D-fructose 1,6-bisphosphate <-> glycerone phosphate + D-glyceraldehyde 3-phosphate  (system)
   Genes: WP_009266656.1

2. transketolase;D-fructose 6-phosphate:D-glyceraldehyde-3-phosphate glycolaldehydetransferase (2TRANSKETO-RXN), EC 2.2.1.1
   D-erythrose 4-phosphate + D-xylulose 5-phosphate <-> beta-D-fructofuranose 6-phosphate + D-glyceraldehyde 3-phosphate  (system)
   Genes: WP_009268754.1

3. 6-phosphofructokinase;6-phosphofructose kinase (6PFRUCTPHOS-RXN), EC 2.7.1.11
   ATP + beta-D-fructofuranose 6-phosphate -> ADP + beta-D-fructose 1,6-bisphosphate + H+  (system)
   Genes: WP_009266900.1 or WP_009268152.1 or WP_009268760.1

4. transketolase;sedoheptulose-7-phosphate:D-glyceraldehyde-3-phosphate glycoaldehyde transferase (1TRANSKETO-RXN), EC 2.2.1.1
   Sedoheptulose7-phosphate + D-glyceraldehyde 3-phosphate <-> ribose-5-phosphate + D-xylulose 5-phosphate  (system)
   Genes: WP_009268754.1

5. ribose-5-phosphate isomerase;ribose-5-phosphate isomerase A;ribose 5-phosphate isomerase (RIB5PISOM-RXN), EC 5.3.1.6
   ribose-5-phosphate <-> D-ribulose 5-phosphate  (system)
   Genes: WP_009266661.1

6. ribulose-phosphate 3-epimerase;ribulose phosphate 3-epimerase;pentose-5-phosphate 3-epimerase (RIBULP3EPIM-RXN), EC 5.1.3.1
   D-ribulose 5-phosphate <-> D-xylulose 5-phosphate  (system)
   Genes: WP_044954975.1